Pathway: Biosynthesis of nucleotide sugars - Arthrobacter sp. Hiyo4
KEGG pathway arty01250
Organism: Arthrobacter sp. Hiyo4 (Prokaryotes > Bacteria > Actinomycetota > Arthrobacter)
The steps and any description are KEGG's general ones. This genome's genes are matched to them by orthology.
Class: Pathway map

[UDP-Glc biosynthesis, Glc => UDP-Glc (module M00549, complete in this genome)]
1) alpha-D-Glucose => alpha-D-Glucose 6-phosphate. ATP + alpha-D-Glucose <=> ADP + alpha-D-Glucose 6-phosphate (R01786, EC 2.7.1.2). Catalysed by glucokinase: AHiyo4_18670. Alternatively: Polyphosphate + alpha-D-Glucose <=> Polyphosphate + alpha-D-Glucose 6-phosphate (R02189, EC 2.7.1.63). Catalysed by polyphosphate glucokinase: AHiyo4_19260.
2) alpha-D-Glucose 6-phosphate => D-Glucose 1-phosphate. D-Glucose 1-phosphate <=> alpha-D-Glucose 6-phosphate (R00959, EC 5.4.2.2). Catalysed by phosphoglucomutase: AHiyo4_02690.
3) D-Glucose 1-phosphate => UDP-glucose. UTP + D-Glucose 1-phosphate <=> Diphosphate + UDP-glucose (R00289, EC 2.7.7.9). Catalysed by UTP--glucose-1-phosphate uridylyltransferase: AHiyo4_40250.

[UDP-GlcNAc biosynthesis, prokaryotes, Fru-6P => UDP-GlcNAc (module M00909, complete in this genome)]
1) D-Fructose 6-phosphate => D-Glucosamine 6-phosphate. L-Glutamine + D-Fructose 6-phosphate <=> L-Glutamate + D-Glucosamine 6-phosphate (R00768, EC 2.6.1.16). Catalysed by glutamine---fructose-6-phosphate transaminase (isomerizing): AHiyo4_35870.
2) D-Glucosamine 6-phosphate => alpha-D-Glucosamine 1-phosphate. alpha-D-Glucosamine 1-phosphate <=> D-Glucosamine 6-phosphate (R02060, EC 5.4.2.10). Catalysed by phosphoglucosamine mutase: AHiyo4_35940.
3) alpha-D-Glucosamine 1-phosphate => N-Acetyl-alpha-D-glucosamine 1-phosphate. Acetyl-CoA + alpha-D-Glucosamine 1-phosphate <=> CoA + N-Acetyl-alpha-D-glucosamine 1-phosphate (R05332, EC 2.3.1.157). Catalysed by bifunctional UDP-N-acetylglucosamine pyrophosphorylase / glucosamine-1-phosphate N-acetyltransferase: AHiyo4_14340.
4) N-Acetyl-alpha-D-glucosamine 1-phosphate => UDP-N-acetyl-alpha-D-glucosamine. UTP + N-Acetyl-alpha-D-glucosamine 1-phosphate <=> Diphosphate + UDP-N-acetyl-alpha-D-glucosamine (R00416, EC 2.7.7.23). Catalysed by bifunctional UDP-N-acetylglucosamine pyrophosphorylase / glucosamine-1-phosphate N-acetyltransferase: AHiyo4_14340.

[GDP-Man biosynthesis, Fru-6P => GDP-Man (module M01000, complete in this genome)]
1) D-Fructose 6-phosphate <=> D-Mannose 6-phosphate. D-Mannose 6-phosphate <=> D-Fructose 6-phosphate (R00772, EC 5.3.1.8). Catalysed by mannose-6-phosphate isomerase: AHiyo4_13850, AHiyo4_34630.
2) D-Mannose 6-phosphate <=> D-Mannose 1-phosphate (R01818, EC 5.4.2.8). Catalysed by phosphomannomutase: AHiyo4_14670.
3) D-Mannose 1-phosphate => GDP-mannose. GTP + D-Mannose 1-phosphate <=> Diphosphate + GDP-mannose (R00885, EC 2.7.7.13). Catalysed by mannose-1-phosphate guanylyltransferase: AHiyo4_13160.

[UDP-Gal biosynthesis, Gal => UDP-Gal (module M00554, complete in this genome)]
1) alpha-D-Galactose => alpha-D-Galactose 1-phosphate. ATP + alpha-D-Galactose <=> ADP + alpha-D-Galactose 1-phosphate (R01092, EC 2.7.1.6). Catalysed by galactokinase: AHiyo4_13580.
2) alpha-D-Galactose 1-phosphate => UDP-alpha-D-galactose. UDP-glucose + alpha-D-Galactose 1-phosphate <=> D-Glucose 1-phosphate + UDP-alpha-D-galactose (R00955, EC 2.7.7.12). Catalysed by UDPglucose--hexose-1-phosphate uridylyltransferase: AHiyo4_13600.

[UDP-Galf biosynthesis, UDP-Glc => UDP-Galf (module M01004, complete in this genome)]
1) UDP-glucose <=> UDP-alpha-D-galactose (R00291, EC 5.1.3.2). Catalysed by UDP-glucose 4-epimerase: AHiyo4_34120.
2) UDP-alpha-D-galactose <=> UDP-alpha-D-galactofuranose (R00505, EC 5.4.99.9). Catalysed by UDP-galactopyranose mutase: AHiyo4_32370.

[dTDP-L-Rha biosynthesis, Glc-1P => dTDP-L-Rha (module M00793, partly present)]
1) D-Glucose 1-phosphate => dTDP-glucose. dTTP + D-Glucose 1-phosphate <=> Diphosphate + dTDP-glucose (R02328, EC 2.7.7.24). Catalysed by glucose-1-phosphate thymidylyltransferase: AHiyo4_32200.
2) dTDP-glucose => dTDP-4-oxo-6-deoxy-D-glucose. Reaction R06513. No gene is listed for this step.
3) dTDP-4-oxo-6-deoxy-D-glucose <=> dTDP-4-dehydro-beta-L-rhamnose (R06514, EC 5.1.3.13). Catalysed by dTDP-4-dehydrorhamnose 3,5-epimerase/reductase: AHiyo4_32170.
4) dTDP-4-dehydro-beta-L-rhamnose => dTDP-L-rhamnose. dTDP-L-rhamnose + NADP+ <=> dTDP-4-dehydro-beta-L-rhamnose + NADPH + H+ (R02777, EC 1.1.1.133). Catalysed by dTDP-4-dehydrorhamnose reductase: AHiyo4_32100; dTDP-4-dehydrorhamnose 3,5-epimerase/reductase: AHiyo4_32170.

[UDP-L-FucNAc biosynthesis, UDP-GlcNAc => UDP-L-FucNAc (module M00923, partly present)]
1) UDP-N-acetyl-alpha-D-glucosamine => UDP-2-acetamido-2,6-dideoxy-beta-L-arabino-hexos-4-ulose. UDP-N-acetyl-alpha-D-glucosamine <=> UDP-2-acetamido-2,6-dideoxy-beta-L-arabino-hexos-4-ulose + H2O (R09697, EC 4.2.1.115). Catalysed by UDP-N-acetylglucosamine 4,6-dehydratase: AHiyo4_32120.
2) UDP-2-acetamido-2,6-dideoxy-beta-L-arabino-hexos-4-ulose => UDP-2-acetamido-2,6-dideoxy-beta-L-lyxo-4-hexulose. Reaction R12553. No gene is listed for this step.
3) UDP-2-acetamido-2,6-dideoxy-beta-L-lyxo-4-hexulose => UDP-2-acetamido-2,6-dideoxy-beta-L-talose. Reaction R12552. No gene is listed for this step.
4) UDP-2-acetamido-2,6-dideoxy-beta-L-talose <=> UDP-N-acetyl-beta-L-fucosamine (R10676, EC 5.1.3.28). Catalysed by UDP-N-acetyl-L-fucosamine synthase: AHiyo4_32090.

[Further reactions]
- UDP-N-acetyl-alpha-D-glucosamine => UDP-N-acetyl-3-(1-carboxyvinyl)-D-glucosamine. Phosphoenolpyruvate + UDP-N-acetyl-alpha-D-glucosamine <=> UDP-N-acetyl-3-(1-carboxyvinyl)-D-glucosamine + Orthophosphate (R00660, EC 2.5.1.7). Catalysed by UDP-N-acetylglucosamine 1-carboxyvinyltransferase: AHiyo4_29660, AHiyo4_48230.
- GDP-mannose => GDP-4-dehydro-6-deoxy-D-mannose. GDP-mannose <=> GDP-4-dehydro-6-deoxy-D-mannose + H2O (R00888, EC 4.2.1.47). Catalysed by GDPmannose 4,6-dehydratase: AHiyo4_40180, AHiyo4_40190.
- UDP-glucose => UDP-glucuronate. UDP-glucose + H2O + 2 NAD+ <=> UDP-glucuronate + 2 NADH + 2 H+ (R00286, EC 1.1.1.22). Catalysed by UDPglucose 6-dehydrogenase: AHiyo4_12450, AHiyo4_40210.
- D-Glucose 1-phosphate => ADP-glucose. ATP + D-Glucose 1-phosphate <=> Diphosphate + ADP-glucose (R00948, EC 2.7.7.27). Catalysed by glucose-1-phosphate adenylyltransferase: AHiyo4_23780.
- dTDP-6-deoxy-beta-L-talose <=> dTDP-L-rhamnose (R10279, EC 5.1.3.25). Catalysed by dTDP-L-rhamnose 4-epimerase: AHiyo4_46260.
- alpha-D-Glucose 6-phosphate <=> D-Fructose 6-phosphate (R13199, EC 5.3.1.9). Catalysed by glucose-6-phosphate isomerase: AHiyo4_23120.
- UDP-L-arabinose <=> UDP-L-arabinofuranose (R09009, EC 5.4.99.9). Catalysed by UDP-galactopyranose mutase: AHiyo4_32370.
- D-Fructose => D-Fructose 6-phosphate. ATP + D-Fructose <=> ADP + D-Fructose 6-phosphate (R00760, EC 2.7.1.4). Catalysed by fructokinase: AHiyo4_02380.

[Modules complete in this genome]
- UDP-Glc biosynthesis, Glc => UDP-Glc (M00549)
- UDP-Gal biosynthesis, Gal => UDP-Gal (M00554)
- UDP-GlcNAc biosynthesis, prokaryotes, Fru-6P => UDP-GlcNAc (M00909)
- UDP-Galf biosynthesis, UDP-Glc => UDP-Galf (M01004)
- GDP-Man biosynthesis, Fru-6P => GDP-Man (M01000)
